One subsystem of Aliivibrio_sp_A24_bc68_testmultiplegenomes (TheMEMOLab/SalmonMicrobialGenomeAtlas_SMGA), a genome-scale metabolic model of an organism or community that the file does not name: 12 reactions and 15 genes.
The model file names no subsystems; reactions are grouped by the subsystem or pathway that their identifiers have in BiGG, VMH, KEGG or MetaCyc, so a group may be only a fragment of its pathway.

reaction | equation | compartment | EC | gene rule | PMID
UDP glucose 4 epimerase | UDPglucose ⇌ UDPgalactose | cytosol | 5.1.3.2 | Aliivibrio_sp._A24_bc68__testmultiplegenomes.RAST.CDS.2677 or Aliivibrio_sp._A24_bc68__testmultiplegenomes.RAST.CDS.2682 or Aliivibrio_sp._A24_bc68__testmultiplegenomes.RAST.CDS.2905 | -
UDP glucose alpha D galactose 1 phosphate uridylyltransferase | UDPglucose + Alpha-D-Galactose 1-phosphate ⇌ D-Glucose 1-phosphate + UDPgalactose | cytosol | 2.7.7.12 | Aliivibrio_sp._A24_bc68__testmultiplegenomes.RAST.CDS.2906 | -
ATP D tagatose 6 phosphate 1 phosphotransferase | ATP + D-Tagatose 6-phosphate ⇌ H+ + ADP + D-Tagatose 1,6-biphosphate | cytosol | 2.7.1.11, 2.7.1.144, 2.7.1.56 | Aliivibrio_sp._A24_bc68__testmultiplegenomes.RAST.CDS.277 | -
R03634 | H2O + Stachyose → D-Galactose + Raffinose | cytosol | 3.2.1.22 | Aliivibrio_sp._A24_bc68__testmultiplegenomes.RAST.CDS.2903 | -
ATP D galactose 1 phosphotransferase | ATP + D-Galactose → H+ + ADP + Alpha-D-Galactose 1-phosphate | cytosol | 2.7.1.6 | Aliivibrio_sp._A24_bc68__testmultiplegenomes.RAST.CDS.2907 | -
UTP alpha D galactose 1 phosphate uridylyltransferase | UTP + Alpha-D-Galactose 1-phosphate → Diphosphate + UDPgalactose | cytosol | 2.7.7.10 | Aliivibrio_sp._A24_bc68__testmultiplegenomes.RAST.CDS.2906 | -
melibiose galactohydrolase | H2O + Melibiose ⇌ D-Glucose + D-Galactose | cytosol | 3.2.1.22 | Aliivibrio_sp._A24_bc68__testmultiplegenomes.RAST.CDS.2903 | -
Raffinose galactohydrolase | H2O + Raffinose → Sucrose + D-Galactose | cytosol | 3.2.1.22 | Aliivibrio_sp._A24_bc68__testmultiplegenomes.RAST.CDS.2903 | -
sucrose glucohydrolase | H2O + Sucrose → D-Glucose + D-Fructose | cytosol | 3.2.1.10, 3.2.1.20, 3.2.1.48 | Aliivibrio_sp._A24_bc68__testmultiplegenomes.RAST.CDS.3677 | -
N acetyl D galactosamine 6 phosphate amidohydrolase | H2O + N Acetyl D galactosamine 6 phosphate C8H16NO9P ⇌ Acetate + D Galactosamine 6 phosphate C6H14NO8P | cytosol | 3.5.1.25 | Aliivibrio_sp._A24_bc68__testmultiplegenomes.RAST.CDS.2191 or Aliivibrio_sp._A24_bc68__testmultiplegenomes.RAST.CDS.2192 or Aliivibrio_sp._A24_bc68__testmultiplegenomes.RAST.CDS.2035 | -
R05549 | H2O + Mannotriose (beta-1,4) → D-Galactose + Melibiose | cytosol | 3.2.1.22 | Aliivibrio_sp._A24_bc68__testmultiplegenomes.RAST.CDS.2903 | -
Protein Npai phosphohistidine sugar Npai phosphotransferase | nprsphis + Galactitol ⇌ Galactitol 1-phosphate + phis | cytosol | 2.7.1.69 | (Aliivibrio_sp._A24_bc68__testmultiplegenomes.RAST.CDS.2937 or Aliivibrio_sp._A24_bc68__testmultiplegenomes.RAST.CDS.3737) or (Aliivibrio_sp._A24_bc68__testmultiplegenomes.RAST.CDS.2824 or Aliivibrio_sp._A24_bc68__testmultiplegenomes.RAST.CDS.3735) | -

Genes: Aliivibrio_sp._A24_bc68__testmultiplegenomes.RAST.CDS.2677, Aliivibrio_sp._A24_bc68__testmultiplegenomes.RAST.CDS.2682, Aliivibrio_sp._A24_bc68__testmultiplegenomes.RAST.CDS.2905, Aliivibrio_sp._A24_bc68__testmultiplegenomes.RAST.CDS.2906, Aliivibrio_sp._A24_bc68__testmultiplegenomes.RAST.CDS.3677, Aliivibrio_sp._A24_bc68__testmultiplegenomes.RAST.CDS.2907, Aliivibrio_sp._A24_bc68__testmultiplegenomes.RAST.CDS.2903, Aliivibrio_sp._A24_bc68__testmultiplegenomes.RAST.CDS.277, Aliivibrio_sp._A24_bc68__testmultiplegenomes.RAST.CDS.2191, Aliivibrio_sp._A24_bc68__testmultiplegenomes.RAST.CDS.2192, Aliivibrio_sp._A24_bc68__testmultiplegenomes.RAST.CDS.2035, Aliivibrio_sp._A24_bc68__testmultiplegenomes.RAST.CDS.2937, Aliivibrio_sp._A24_bc68__testmultiplegenomes.RAST.CDS.3737, Aliivibrio_sp._A24_bc68__testmultiplegenomes.RAST.CDS.2824, Aliivibrio_sp._A24_bc68__testmultiplegenomes.RAST.CDS.3735

Subsystem: Galactose metabolism